Cardiolipin Biosynthesis CL(18:4(6Z,9Z,12Z,15Z)/22:5(4Z,7Z,10Z,13Z,16Z)/18:2(9Z,12Z)/18:4(6Z,9Z,12Z,15Z)) (SMP0298598)

Organism: Mus musculus
Category: Metabolite Pathway / Metabolic
Propagated by homology from SMP0220516

Description:
Cardiolipin (CL) is an important component of the inner mitochondrial membrane where it constitutes about 20% of the total lipid composition. It is essential for the optimal function of numerous enzymes that are involved in mitochondrial energy metabolism (Wikipedia). Cardiolipin biosynthesis occurs mainly in the mitochondria, but there also exists an alternative synthesis route for CDP-diacylglycerol that takes place in the endoplasmic reticulum. This second route may supplement this pathway. All membrane-localized enzymes are coloured dark green in the image. First, dihydroxyacetone phosphate (or glycerone phosphate) from glycolysis is used by the cytosolic enzyme glycerol-3-phosphate dehydrogenase [NAD(+)] to synthesize sn-glycerol 3-phosphate. Second, the mitochondrial outer membrane enzyme glycerol-3-phosphate acyltransferase esterifies an acyl-group to the sn-1 position of sn-glycerol 3-phosphate to form 1-acyl-sn-glycerol 3-phosphate (lysophosphatidic acid or LPA). Third, the enzyme 1-acyl-sn-glycerol-3-phosphate acyltransferase converts LPA into phosphatidic acid (PA or 1,2-diacyl-sn-glycerol 3-phosphate) by esterifying an acyl-group to the sn-2 position of the glycerol backbone. PA is then transferred to the inner mitochondrial membrane to continue cardiolipin synthesis. Fourth, magnesium-dependent phosphatidate cytidylyltransferase catalyzes the conversion of PA into CDP-diacylglycerol. Fifth, CDP-diacylglycerol--glycerol-3-phosphate 3-phosphatidyltransferase synthesizes phosphatidylglycerophosphate (PGP). Sixth, phosphatidylglycerophosphatase and protein-tyrosine phosphatase dephosphorylates PGP to form phosphatidylglycerol (PG). Last, cardiolipin synthase catalyzes the synthesis of cardiolipin by transferring a phosphatidyl group from a second CDP-diacylglycerol to PG. It requires a divalent metal cation cofactor.

Proteins:
Glycerol-3-phosphate dehydrogenase [NAD(+)], cytoplasmic (Gpd1, P13707); Glycerol-3-phosphate dehydrogenase [NAD(+)], cytoplasmic (Gpd1, Q5DTS5)

Metabolites:
Dihydroxyacetone phosphate; Hydrogen Ion; NAD; NADH

References:
PMID 3027100, PMID 3755721, PMID 3015943